1236608.7 (emmamglass/Bacterial_Pathogens_GENRE_Database), a genome-scale metabolic model of Moraxella catarrhalis BBH18: subsystems with one or two reactions
The model file names no subsystems; reactions are grouped by the subsystem or pathway that their identifiers have in BiGG, VMH, KEGG or MetaCyc, so a group may be only a fragment of its pathway.
The model names genes by KEGG entries, such as mct:MCR_1409. These are probably homologs, not this organism's own genes.

Streptomycin biosynthesis
- Inositol 3-phosphate + H2O => Phosphate + L-Inositol in the cytosol. Myo-Inositol-1(Or 4)-Monophosphatase (EC 3.1.3.25), encoded by mct:MCR_1409.

Cutin, suberine and wax biosynthesis
- Long-chain acyl-CoA + 2 NADPH + 2 H+ <=> 1-Alcohol + 2 NADP + CoA in the cytosol. long-chain-primary-alcohol:NADP+ oxidoreductase (CoA-acylating) (EC 1.2.1.-), encoded by rxy:Rxyl_2112 or rub:GBA63_13880.

superpathway of seleno-compound metabolism
- O-Acetyl-L-serine + Selenide <=> Selenocysteine + Acetate in the cytosol. O3-Acetyl-L-serine acetate-lyase (adding hydrogen sulfide) (EC 2.5.1.47), encoded by pfla:Pflav_073950 or mct:MCR_1839.

superpathway of (Kdo)2-lipid A biosynthesis
- D-Ribulose5-phosphate <=> D-Arabinose5-phosphate in the cytosol. D-Arabinose-5-Phosphate Aldose-Ketose-Isomerase (EC 5.3.1.13), encoded by mct:MCR_0909.

Galactose metabolism
- H2O => beta D-Galactose in the cytosol. Galactan Galactohydrolase (EC 3.2.1.145, 3.2.1.23), encoded by pdi:BDI_1518 or bsca:BBSC_0689.
- UDP-glucose <=> UDP-galactose in the cytosol. 4-epimerase (EC 5.1.3.2), encoded by mct:MCR_1799.

molybdenum cofactor biosynthesis
- Molybdopterin + ATP <=> 5'-O-{[({[(5aR,8R,9aR)-2-amino-4-oxo-6-sulfanyl-7-sulfido-3,5,5a,8,9a,10-hexahydro-4H-pyrano[3,2-g]pteridin-8-yl]methoxy}phosphinato)oxy]phosphinato}adenosine + PPi in the cytosol. ATP:molybdopterin adenylyltransferase (EC 2.7.7.75), encoded by mct:MCR_0760 or rpne:NCTC8284_03738 or bbay:A4V04_07180.
- Molybdate + 5'-O-{[({[(5aR,8R,9aR)-2-amino-4-oxo-6-sulfanyl-7-sulfido-3,5,5a,8,9a,10-hexahydro-4H-pyrano[3,2-g]pteridin-8-yl]methoxy}phosphinato)oxy]phosphinato}adenosine + H+ <=> Mo-molybdopterin + H2O + AMP in the cytosol. Adenylyl-Molybdopterin:Molybdate Molybdate Transferase (Amp-Forming) (EC 2.10.1.1), encoded by aai:AARI_04680 or iva:Isova_2221 or mct:MCR_0751.

Carotenoid biosynthesis
- 4,4'-Diaponeurosporenic acid => Glycosyl-4,4'-diaponeurosporenoate in the cytosol. 4,4'-diaponeurosporenoate glucosyltransferase (EC 2.4.1.-), encoded by bko:CKF48_16140.

Carbon fixation in photosynthetic organisms
- D-fructose-6-phosphate + Glyceraldehyde3-phosphate <=> D-Xylulose5-phosphate + D-Erythrose4-phosphate in the cytosol. Transketolase, Putative (EC 2.2.1.1), encoded by mct:MCR_0537.
- Glycerone-phosphate + D-Erythrose4-phosphate <=> Sedoheptulose 1,7-bisphosphate in the cytosol. Sedoheptulose 1,7-Bisphosphate D-Glyceraldehyde-3-Phosphate-Lyase (EC 4.1.2.-, 4.1.2.13), encoded by mct:MCR_1028.

cyanate degradation
- H+ + H2CO3 <=> H2O + CO2 in the cytosol. Carbonic acid hydro-lyase (EC 4.2.1.1), encoded by alg:AQULUS_11450 or mct:MCR_0745 or mct:MCR_1435.

Zeatin biosynthesis
- DMAPP + tRNA <=> tRNA containing 6-isopentenyladenosine + PPi in the cytosol. delta2-isopentenyl-diphosphate:tRNA isopentenyltransferase (EC 2.5.1.75), encoded by mct:MCR_0907.

enterobacterial common antigen biosynthesis
- UDP-N-acetylglucosamine + Undecaprenylphosphate <=> Undecaprenyl diphospho N-acetyl-glucosamine + UMP in the cytosol. Udp-N-Acetyl-D-Glucosamine:Undecaprenyl-Phosphate N-Acetyl-D-Glucosamine Phosphotransferase (EC 2.7.8.33), encoded by gur:Gura_3046.

trehalose degradation I (low osmolarity)
- H2O + Trehalose 6-phosphate <=> beta-D-Glucose + beta-D-Glucose 6-phosphate in the cytosol. R06113 (EC 3.2.1.122, 3.2.1.93), encoded by elp:P12B_c3817.

Ethylbenzene degradation
- Benzoyl acetyl-CoA + CoA <=> Benzoyl-CoA + Acetyl-CoA in the cytosol. R05506 (EC 2.3.1.-, 2.3.1.16), encoded by mct:MCR_0092.

Butirosin and neomycin biosynthesis
- NAD + FMNH2 <=> NADH + FMN + H+ in the cytosol. FMNH2:NAD+ oxidoreductase (EC 1.5.1.-, 1.5.1.29, 1.5.1.39), encoded by lje:BUE77_07800.

Naphthalene degradation
- (2-Naphthyl)methanol + NAD <=> 2-Naphthaldehyde + NADH + H+ in the cytosol. Alcohol:Nad+ Oxidoreductase (EC 1.1.1.1), encoded by bmu:Bmul_5179 or mct:MCR_0444 or ptb:DER53_04130.
- 1-Naphthalenemethanol + NAD <=> 1-Naphthaldehyde + NADH + H+ in the cytosol. 1-Hydroxymethylnaphthalene:Nad+ Oxidoreductase (EC 1.1.1.1), encoded by bmu:Bmul_5179 or mct:MCR_0444 or ptb:DER53_04130.

Retinol metabolism
- Retinol + NAD <=> Retinal + NADH + H+ in the cytosol. Retinol Dehydrogenase (EC 1.1.1.1, 1.1.1.105), encoded by bmu:Bmul_5179 or mct:MCR_0444 or ptb:DER53_04130.

Penicillin and cephalosporin biosynthesis
- Penam + H2O <=> Penicilloic acid + H+ in the cytosol. Penicillin hydrolase (EC 3.5.2.6), encoded by ada:A5CPEGH6_06590 or mct:MCR_1591.

Kdo transfer to lipid IVA III (Chlamydia)
- CMP-KDO + kdo2-lipid iva <=> Kdo3-lipid IVA + CMP + H+ in the cytosol. Cmp-3-Deoxy-D-Manno-Oct-2-Ulosonate:(Kdo)2-Lipid Iva 3-Deoxy-D-Manno-Oct-2-Ulosonate Transferase [(2->8) Glycosidic Bond-Forming] (EC 2.4.99.14), encoded by mct:MCR_1375.

pyruvate fermentation to acetate and lactate I
- NAD + CoA + Pyruvate <=> NADH + CO2 + Acetyl-CoA in the cytosol. Pyruvate Dehydrogenase (EC 1.2.1.-, 1.2.1.M10, 1.2.4.1), encoded by mct:MCR_0892 or mct:MCR_0073 or lte:JMUB4039_0651 or mct:MCR_0893.

superpathway of cytosolic glycolysis (plants), pyruvate dehydrogenase and TCA cycle
- NAD + CoA + 2-Oxoglutarate <=> NADH + CO2 + Succinyl-CoA in the cytosol. 2-Oxoglutarate dehydrogenase complex (EC 1.2.1.M9, 1.2.4.2, 1.8.1.4), encoded by mct:MCR_0072 or mct:MCR_0071 or mct:MCR_0073 or lte:JMUB4039_0651.

Caprolactam degradation
- 2-Oxepanone + H2O => 6-Hydroxyhexanoate + H+ in the cytosol. epsilon-Caprolactone lactonohydrolase (EC 3.1.1.-, 3.1.1.17), encoded by lmoi:VV02_16325.

Arachidonic acid metabolism
- H2O + Lecithin <=> Arachidonate + 2-Lysolecithin in the cytosol. Phosphatidylcholine 2-acylhydrolase (EC 3.1.1.4), encoded by mct:MCR_1385.

Linoleic acid metabolism
- H2O + Lecithin <=> Linoleate + 2-Lysolecithin in the cytosol. Phosphatidylcholine 2-acylhydrolase (EC 3.1.1.4), encoded by mct:MCR_1385.

Insect hormone biosynthesis
- Farnesal <=> Farnesoic acid in the cytosol. rxn11532, encoded by sld:T261_0279.

Ascorbate and aldarate metabolism
- Glucurone + 2 H2O + NAD <=> D-Glucarate + NADH + 3 H+ in the cytosol. D-Glucuronolactone:NAD+ oxidoreductase (EC 1.2.1.3), encoded by sld:T261_0279.

Lipoic acid metabolism
- Apoprotein + Lipoyl-ACP <=> H+ + ACP + Protein N6-(lipoyl)lysine in the cytosol. lipoyl-[acp]:protein N6-lipoyltransferase (EC 2.3.1.181), encoded by mct:MCR_1153.
- Apoprotein + Octanoyl-ACP <=> Protein N6-(octanoyl)lysine + H+ + ACP in the cytosol. octanoyl-[acp]:protein N6-octanoyltransferase (EC 2.3.1.181), encoded by mct:MCR_1153.

unsaturated, even numbered fatty acid beta-oxidation
- 3-Hydroxybutanoyl-CoA <=> H2O + Crotonyl-CoA in the cytosol. Atech2 (EC 4.2.1.119, 4.2.1.17, 4.2.1.55), encoded by dex:HWD60_13890 or anx:ACH33_09500.

D-Alanine metabolism
- L-Alanine <=> D-Alanine in the cytosol. ALAR (EC 5.1.1.1), encoded by mct:MCR_1036.
- ATP + 2 D-Alanine => ADP + Phosphate + H+ + Ala-Ala in the cytosol. ALAALAr (EC 6.3.2.4), encoded by mct:MCR_0284.

Tetracycline biosynthesis
- Malonamoyl-CoA + 8 Malonyl-CoA <=> 18-Carbamoyl-3,5,7,9,11,13,15,17-octaoxo-octadecanoyl-[acp] + 8 CoA + 8 CO2 in the cytosol. rxn07131 (EC 2.3.1.-), encoded by mau:Micau_4017.

Xylene degradation
- 4-Methylcatechol + O2 => 2-Hydroxy-5-methyl-cis,cis-muconic semialdehyde + H+ in the cytosol. 4-Methylcatechol:oxygen 2,3-oxidoreductase(decyclizing) (EC 1.13.11.2), encoded by mmai:sS8_2508.
- O2 + 3-Methylcatechol => 2-Hydroxy-6-oxo-hept-2,4-dienoate + H+ in the cytosol. 3-Methylcatechol:oxygen 2,3-oxidoreductase(decyclizing) (EC 1.13.11.2), encoded by mmai:sS8_2508.

Synthesis and degradation of ketone bodies
- Acetoacetate + Succinyl-CoA <=> Succinate + Acetoacetyl-CoA in the cytosol. Succinyl-Coa:Acetoacetate Coa-Transferase (EC 2.8.3.5), encoded by mct:MCR_0738 or mct:MCR_0737.

Biosynthesis of ansamycins
- Aminofructose 6-phosphate + ribose-5-phosphate <=> Iminoerythrose 4-phosphate + Sedoheptulose7-phosphate in the cytosol. 1-deoxy-1-imino-D-erythrose 4-phosphate synthase (EC 2.2.1.1), encoded by mct:MCR_0537.

Fluorobenzoate degradation
- 5-Fluoromuconolactone + H2O <=> F- + 2 H+ + Maleylacetate in the cytosol. 5-fluoromuconolactone lactonohydrolase (EC 3.1.1.45), encoded by nmv:NITMOv2_1414 or xba:C7S18_18470.
- 4-Fluoromuconolactone + H2O <=> 2 H+ + F- + Maleylacetate in the cytosol. 4-fluoromuconolactone lactonohydrolase (EC 3.1.1.45), encoded by nmv:NITMOv2_1414 or xba:C7S18_18470.

Sphingolipid metabolism
- Sulfatide + H2O <=> Cerebroside + Sulfate + H+ in the cytosol. Sulfatide sulfohydrolase (EC 3.1.6.1, 3.1.6.8), encoded by vir:X953_15095.

Steroid hormone biosynthesis
- Estrone 3-sulfate + H2O => Estrone + Sulfate + H+ in the cytosol. Estrone 3-sulfate sulfohydrolase (EC 3.1.6.1, 3.1.6.2), encoded by vir:X953_15095.

2-oxobutanoate degradation II
- 2 Oxidized-ferredoxins + CoA + 2-Oxobutyrate <=> 2 Reduced-ferredoxins + CO2 + H+ + Propionyl-CoA in the cytosol. rxn46173_c, no gene assigned.

L-leucine degradation V (oxidative Stickland reaction)
- CoA + 4MOP + 2 Oxidized-ferredoxins <=> CO2 + H+ + Isovaleryl-CoA + 2 Reduced-ferredoxins in the cytosol. rxn41888_c (EC 1.2.7.7), no gene assigned.

hydrogen sulfide biosynthesis II (mammalian)
- L-Cysteine <=> H2S + (2R)-2-azaniumyl-4-{[(2R)-2-azaniumyl-2-carboxylatoethyl]sulfanyl}butanoate in the cytosol. rxn45238_c, no gene assigned.

L-tyrosine degradation III
- L-Alanine => Pyruvate + L-Tyrosine in the cytosol. rxn45449_c, no gene assigned.

oleate biosynthesis III (cyanobacteria)
- Glycerol-3-phosphate + Stearoyl-[acyl-carrier protein] <=> 1-octadecanoyl-sn-glycerol 3-phosphate + ACP in the cytosol. glycerol-3-phosphate acyltransferase (C18:0), no gene assigned.

superpathway of coenzyme A biosynthesis III (mammals)
- ADP + H+ => ATP + PAN in the cytosol. type III pantothenate kinase (EC 2.7.1.33), no gene assigned.

cyanophycin metabolism
- Cyanophycin-aspartate + ATP + L-Arginine <=> [L-4-(L-arginin-2-N-yl)aspartic acid]n + ADP + Phosphate in the cytosol. Cyanophycin Synthase (L-Arginine-Adding) (EC 6.3.2.30), no gene assigned.
- [L-4-(L-arginin-2-N-yl)aspartic acid]n + ATP + L-Aspartate <=> Cyanophycin-aspartate + ADP + Phosphate in the cytosol. CphA (ambiguous) (EC 6.3.2.29), no gene assigned.

superpathway of phospholipid biosynthesis I (bacteria)
- CTP + (2R)-2,3-bis(octadecanoyloxy)propyl phosphate <=> PPi + CDP-1,2-dioctadecanoylglycerol in the cytosol. Cytidine Diphosphoglyceride Pyrophosphorylase (EC 2.7.7.41), no gene assigned.

lovastatin biosynthesis
- 11 NADPH + S-Adenosyl-L-methionine + Acetyl-CoA + 18 H+ + 8 Malonyl-CoA => 6 H2O + 11 NADP + 9 CoA + 8 CO2 + S-Adenosyl-homocysteine + Dihydromonacolin L in the cytosol. Acyl-Coa:Malonyl-Coa C-Acyltransferase (Decarboxylating, Oxoacyl- And Enoyl-Reducing, Thioester-Hydrolysing) (EC 2.3.1.161), no gene assigned.

adenosylcobalamin biosynthesis I (anaerobic)
- Co2+ + Sirohydrochlorin <=> 2 H+ in the cytosol. rxn41859_c (EC 4.99.1.3), no gene assigned.

archaetidylserine and archaetidylethanolamine biosynthesis
- 16 Oxidized-ferredoxins + (2S)-2,3-bis{[(3R,7R,11R)-3,7,11,15-tetramethylhexadecyl]oxy}propyl phosphate <=> 16 H+ + 2,3-Bis-O-(geranylgeranyl)glycerol 1-phosphate + 16 Reduced-ferredoxins in the cytosol. rxn45744_c, no gene assigned.